L-leucine biosynthesis in Serinicoccus marinus
Subsystem of Serinicoccus-marinus (paromita98/RECONSTRUCTION-OF-GENOME-SCALE-METABOLIC-MODEL), a genome-scale metabolic model of Serinicoccus marinus. It holds 10 reactions and 6 genes.

reaction | equation | compartment | EC | gene rule | PMID
(2R,3S)-3-methylmalate:NAD+ oxidoreductase | NAD + D-erythro-3-Methylmalate => CO2 + NADH + 2-Oxobutyrate | cytosol | 1.1.1.85 | NZ_CP043808_1_1212429_1213484 or NZ_CP043808_1_610533_611573 | -
L-Leucine:2-oxoglutarate aminotransferase | 2-Oxoglutarate + L-Leucine <=> L-Glutamate + 4MOP | cytosol | 2.6.1.42 | NZ_CP043808_1_712920_713936 | -
L-Valine:2-oxoglutarate aminotransferase | 2-Oxoglutarate + L-Valine <=> L-Glutamate + 3-Methyl-2-oxobutanoate | cytosol | 2.6.1.42 | NZ_CP043808_1_712920_713936 | -
L-Isoleucine:2-oxoglutarate aminotransferase | 2-Oxoglutarate + L-Isoleucine <=> L-Glutamate + 3MOP | cytosol | 2.6.1.42 | NZ_CP043808_1_712920_713936 | -
acetyl-CoA:3-methyl-2-oxobutanoate C-acetyltransferase (thioester-hydrolysing, carboxymethyl-forming) | H2O + Acetyl-CoA + 3-Methyl-2-oxobutanoate => H+ + CoA + 2-Isopropylmalate | cytosol | 2.3.3.13, 4.1.3.12 | NZ_CP043808_1_606909_605218 | -
2-Isopropylmalate hydro-lyase | 2-Isopropylmalate <=> H2O + 2-Isopropylmaleate | cytosol | 4.2.1.33 | NZ_CP043808_1_608985_608395 and NZ_CP043808_1_610408_609035 | -
3-Isopropylmalate hydro-lyase | 3-Isopropylmalate <=> H2O + 2-Isopropylmaleate | cytosol | 4.2.1.33 | NZ_CP043808_1_608985_608395 and NZ_CP043808_1_610408_609035 | -
3-isopropylmalate dehydratase | 2-Isopropylmalate <=> 3-Isopropylmalate | cytosol | 4.2.1.33 | NZ_CP043808_1_608985_608395 and NZ_CP043808_1_610408_609035 | -
3-Isopropylmalate:NAD+ oxidoreductase | NAD + 3-Isopropylmalate <=> H+ + NADH + 2-isopropyl-3-oxosuccinate | cytosol | 1.1.1.85 | NZ_CP043808_1_1212429_1213484 or NZ_CP043808_1_610533_611573 | -
3-isopropylmalate dehydrogenase | NAD + 3-Isopropylmalate => CO2 + NADH + 4MOP | cytosol | 1.1.1.85 | NZ_CP043808_1_1212429_1213484 or NZ_CP043808_1_610533_611573 | -